# Cardiolipin Biosynthesis CL(10:0/20:1(13Z)/20:1(13Z)/20:1(13Z)) (SMP0005049, PW005847)

Organism: Saccharomyces cerevisiae
Category: Metabolic

## Description
The biosynthesis of cardiolipin (CL) begins in the endoplasmic reticulum. Glycerone phosphate interacts with an NADPH resulting in the release of NADP and glycerol 3-phosphate. Glycerol 3-phosphate reacts with glycerol-3-phosphate O-acyltransferase resulting in the release of 1-acyl-sn-glycerol 3-phosphate (lysophosphatidic acid or LysoPA). The resulting compound reacts with an acyl-CoA via lysophosphatidate acyltransferase, resulting in the release of a phosphatidic acid (PA or 1,2-diacyl-sn-glycerol 3-phosphate). Phosphatidic acid is transported to the mitochondrial outer membrane. Once in, it gets transported into the mitochondrial inner membrane. The phosphatidic acid reacts with cytidine triphosphate through a phosphatidate cytidyltransferase resulting in the release of a CDP-diacylglycerol (CDP-DG). The resulting compound reacts with a glycerol 3-phosphate through a CDP-diacylglycerol-glycerol-3-phosphate 3-phosphatidyltransferase resulting in the release of cytidine monophosphate and phosphatidylglycerophosphate (PGP). PGP reacts with phosphatidylglycerophosphatase GEP4 resulting in the release of phosphatidylglycerol (PG). PG reacts with a CDP-DG through a cardiolipin synthase resulting in the release of CL and cytidine monophosphate. Cardiolipin remodelling begins with the removal of an acyl chain to form 1-monolysocardiolipin (1-MLCL) via the lipase Cld1p. This is followed by the enzyme Taz1p transferring an acyl chain from a phospholipid (e.g. phosphatidylcholine) to reform cardiolipin.

## Proteins
Glycerol-3-phosphate O-acyltransferase 2 (GPT2, P36148); Glycerol-3-phosphate O-acyltransferase 1 (SCT1, P32784); acyl-CoA:lyso-phospholipid acyltransferase (ALE1, Q08548); Probable 1-acyl-sn-glycerol-3-phosphate acyltransferase (SLC1, P33333); Lipase 4 (TGL4, P36165); Lysophosphatidic acid:oleoyl-CoA acyltransferase 1 (LOA1, Q06508); Lipase 5 (TGL5, Q12043); CDP-diacylglycerol--glycerol-3-phosphate 3-phosphatidyltransferase (PGS1, P25578); Phosphatidate cytidylyltransferase, mitochondrial (TAM41, P53230); Phosphatidylglycerophosphatase GEP4, mitochondrial (GEP4, P38812); Protein UPS1, mitochondrial (UPS1, Q05776); Mitochondrial distribution and morphology protein 34 (MDM34, P53083); Phosphatidate cytidylyltransferase (CDS1, P38221); Mitochondrial distribution and morphology protein 35 (MDM35, O60200); Maintenance of mitochondrial morphology protein 1 (MMM1, P41800); Mitochondrial distribution and morphology protein 10 (MDM10, P18409); Mitochondrial distribution and morphology protein 12 (MDM12, Q92328); Cardiolipin synthase (CMP-forming) (CRD1, Q07560); lipase Cldp1 (CENPK1137D_3078, N1P9W4); transacylase Taz1p (CENPK1137D_1833, N1NWI7)

## Metabolites
(2E)-Hexadecenoyl-CoA; 1-MLCL(0:0/16:0/16:0/16:0); 1-palmitoylglycerol 3-phosphate; 2-MLCL(16:0/16:0/16:0/0:0); CDP-DG(10:0/20:1(13Z)); CDP-DG(20:1(13Z)/20:1(13Z)); CL(10:0/20:1(13Z)/20:1(13Z)/20:1(13Z)); Coenzyme A; Cytidine monophosphate; Cytidine triphosphate; Glycerol 3-phosphate; Glycerone phosphate; Hydrogen Ion; NADP; NADPH; PA(10:0/20:1(13Z)); PG(10:0/20:1(13Z)); PGP(10:0/20:1(13Z)); Palmityl-CoA; Phosphate; Pyrophosphate; Water

## Reactions
1. Hydrogen Ion + Glycerone phosphate + NADPH => NADP + Glycerol 3-phosphate
2. (2E)-Hexadecenoyl-CoA + Glycerol 3-phosphate => Coenzyme A + 1-palmitoylglycerol 3-phosphate; catalysed by Glycerol-3-phosphate O-acyltransferase (GPT2, SCT1)
3. Palmityl-CoA + 1-palmitoylglycerol 3-phosphate => Coenzyme A + PA(10:0/20:1(13Z)); catalysed by oleoyl-CoA: lysophosphatidate acyltransferase (LOA1, ALE1, TGL4, SLC1, TGL5)
4. Transport: PA(10:0/20:1(13Z)) [Endoplasmic Reticulum] => PA(10:0/20:1(13Z)) [Mitochondrial Outer Membrane]; transporter: ERMES COMPLEX (MMM1, MDM12, MDM10, MDM34)
5. Transport: PA(10:0/20:1(13Z)) [Mitochondrial Outer Membrane] => PA(10:0/20:1(13Z)) [Inner Membrane]; transporter: Ups1/Mdm35p heterodimer (UPS1, MDM35)
6. PA(10:0/20:1(13Z)) + Cytidine triphosphate + Hydrogen Ion => CDP-DG(10:0/20:1(13Z)) + Pyrophosphate; catalysed by Phosphatidate cytidylyltransferase (CDS1, TAM41); EC 2.7.7.41
7. CDP-DG(10:0/20:1(13Z)) + Glycerol 3-phosphate => Cytidine monophosphate + PGP(10:0/20:1(13Z)) + Hydrogen Ion; catalysed by CDP-diacylglycerol--glycerol-3-phosphate 3-phosphatidyltransferase (PGS1); EC 2.7.8.5
8. Water + PGP(10:0/20:1(13Z)) => PG(10:0/20:1(13Z)) + Phosphate; catalysed by Phosphatidylglycerophosphatase GEP4, mitochondrial (GEP4); EC 3.1.3.27
9. PG(10:0/20:1(13Z)) + CDP-DG(20:1(13Z)/20:1(13Z)) => Cytidine monophosphate + CL(10:0/20:1(13Z)/20:1(13Z)/20:1(13Z)) + Hydrogen Ion; catalysed by Cardiolipin synthase (CMP-forming) (CRD1); EC 2.7.8.41
10. CL(10:0/20:1(13Z)/20:1(13Z)/20:1(13Z)) => CL(10:0/20:1(13Z)/20:1(13Z)/20:1(13Z)) (the change is not specified)
11. CL(10:0/20:1(13Z)/20:1(13Z)/20:1(13Z)) => 1-MLCL(0:0/16:0/16:0/16:0); catalysed by lipase Cldp1 (CENPK1137D_3078)
12. 1-MLCL(0:0/16:0/16:0/16:0) => 2-MLCL(16:0/16:0/16:0/0:0)
13. 2-MLCL(16:0/16:0/16:0/0:0) => 2-MLCL(16:0/16:0/16:0/0:0) (the change is not specified)
14. 2-MLCL(16:0/16:0/16:0/0:0) => CL(10:0/20:1(13Z)/20:1(13Z)/20:1(13Z)); catalysed by transacylase Taz1p (CENPK1137D_1833)